One subsystem of AGORA2 Enterococcus faecium UAA720, a genome-scale metabolic model of Enterococcus faecium UAA720, version 2.01: 11 reactions and 12 genes.

1. N-Acetylglucosamine Kinase, EC 2.7.1.59
   N-acetyl-D-glucosamine + ATP => N-acetyl-D-glucosamine 6-phosphate(2-) + ADP + H+  (cytosol)

2. N-Acetylglucosamine-6-Phosphate Deacetylase, EC 3.5.1.25
   N-acetyl-D-glucosamine 6-phosphate(2-) + H2O => Acetate + D-Glucosamine 6-phosphate  (cytosol)
   Genes: SK9_RS08190

3. Glucosamine-6-Phosphate Deaminase, EC 3.5.99.6
   D-Glucosamine 6-phosphate + H2O => D-Fructose 6-phosphate + Ammonium  (cytosol)
   Genes: SK9_RS16345

4. Glutamine-Fructose-6-Phosphate Transaminase, EC 2.6.1.16
   D-Fructose 6-phosphate + L-glutamine => D-Glucosamine 6-phosphate + L-glutamate  (cytosol)
   Genes: 1157458.3.2306.peg

5. N-acetylmannosamine 6-phosphate epimerase, EC 5.1.3.9
   N-acetyl-D-mannosamine 6-phosphate(2-) <=> N-acetyl-D-glucosamine 6-phosphate(2-)  (cytosol)
   Genes: SK9_RS07285 or SK9_RS09910

6. N-Acetyl-D-Mannosamine Kinase, EC 2.7.1.60
   N-acetyl-D-mannosamine + ATP => N-acetyl-D-mannosamine 6-phosphate(2-) + ADP + H+  (cytosol)
   Genes: SK9_RS12395

7. UDP-N-Acetylglucosamine Diphosphorylase, EC 2.7.7.23
   N-Acetyl-D-glucosamine 1-phosphate + H+ + UTP => Diphosphate + UDP-N-acetyl-alpha-D-glucosamine(2-)  (cytosol)
   Genes: 1157458.3.40_5_4.peg

8. UDP-N-acetylglucosamine 2-epimerase, EC 5.1.3.14
   UDP-N-acetyl-alpha-D-glucosamine(2-) <=> UDP-N-acetyl-D-mannosamine  (cytosol)

9. beta-1,4-N-acetylmannosaminyltransferase, EC 2.4.1.187
   UDP-N-acetyl-D-mannosamine + Undecaprenyl diphospho N-acetyl-glucosamine <=> N-Acetyl-beta-D-mannosaminyl-1,4-N-acetyl-D- glucosaminyldiphosphoundecaprenol + H+ + UDP  (cytosol)
   Genes: SK9_RS12020

10. UDP-N-Acetylglucosamine 4-Epimerase, EC 5.1.3.7
   UDP-N-acetyl-alpha-D-glucosamine(2-) <=> UDP-N-acetyl-D-galactosamine(2-)  (cytosol)
   Genes: SK9_RS14970 or SK9_RS11005

11. UDP-N-acetylglucosamine 1-carboxyvinyltransferase (EC 2.5.1.7)
   Phosphoenolpyruvate + UDP-N-acetyl-alpha-D-glucosamine(2-) <=> phosphate + UDP-N-acetyl-3-O-(1-carboxyvinyl)-D-glucosamine  (cytosol)
   Genes: SK9_RS14335 or SK9_RS12415

Subsystem: Aminosugar metabolism